Organism: Saccharomyces cerevisiae S288C
Source: YMDB

Reactions of these enzymes among the pathway's metabolites
1. PA(14:1(11Z)/14:1(11Z)) + Hydrogen Ion + Cytidine triphosphate => Pyrophosphate + CDP-DG(14:1(11Z)/14:1(11Z)); enzyme: Phosphatidate cytidylyltransferase (CDS1), Phosphatidate cytidylyltransferase, mitochondrial (TAM41)
2. CDP-DG(14:1(11Z)/14:1(11Z)) + Glycerol 3-phosphate => PGP(16:0/16:0) + Hydrogen Ion + Cytidine monophosphate; enzyme: CDP-diacylglycerol--glycerol-3-phosphate 3-phosphatidyltransferase (PGS1)
3. PGP(16:0/16:0) + water => phosphate + PG(16:0/16:0); enzyme: Phosphatidylglycerophosphatase GEP4, mitochondrial (GEP4)
4. PG(16:0/16:0) + CDP-DG(18:1(9Z)/26:0) => Cytidine monophosphate + Hydrogen Ion + CL(14:1(11Z)/14:1(11Z)/18:1(9Z)/26:0); enzyme: Cardiolipin synthase (CRD1)
5. CL(14:1(11Z)/14:1(11Z)/18:1(9Z)/26:0) => 1-MLCL(0:0/16:0/16:0/16:0); enzyme: Cld1p (N1P9W4)
6. 2-MLCL(16:0/16:0/16:0/0:0) => CL(14:1(11Z)/14:1(11Z)/18:1(9Z)/26:0); enzyme: Taz1p (N1NWI7)

Proteins
Probable 1-acyl-sn-glycerol-3-phosphate acyltransferase (SLC1, YDL052C, P33333); Glycerol-3-phosphate O-acyltransferase 1 (GPT1, YBL011W, P32784); Glycerol-3-phosphate O-acyltransferase 2 (GPT2, YKR067W, P36148); Lysophospholipid acyltransferase (ALE1, YOR175C, Q08548); CDP-diacylglycerol--glycerol-3-phosphate 3-phosphatidyltransferase (PGS1, YCL004W, P25578); Phosphatidate cytidylyltransferase (CDS1, YBR029C, P38221); Cardiolipin synthase (CRD1, YDL142C, Q07560); Lipase 5 (TGL5, YOR081C, Q12043); Lipase 4 (TGL4, YKR089C, P36165); Phosphatidylglycerophosphatase GEP4, mitochondrial (GEP4, YHR100C, P38812); Taz1p (N1NWI7); Cld1p (N1P9W4); Mitochondrial distribution and morphology protein 35 (MDM35, YKL053C-A, O60200); Mitochondrial distribution and morphology protein 10 (MDM10, YAL010C, P18409); Maintenance of mitochondrial morphology protein 1 (MMM1, YLL006W, P41800); Mitochondrial distribution and morphology protein 34 (MDM34, YGL219C, P53083); Phosphatidate cytidylyltransferase, mitochondrial (TAM41, YGR046W, P53230); Protein UPS1, mitochondrial (UPS1, YLR193C, Q05776); Lysophosphatidic acid:oleoyl-CoA acyltransferase 1 (LOA1, YPR139C, Q06508); Mitochondrial distribution and morphology protein 12 (MDM12, YOL009C, Q92328)

Metabolites
Coenzyme A; Glycerol 3-phosphate; Pyrophosphate; LPA(16:0/0:0); Cytidine triphosphate; Palmityl-CoA; Dihydroxyacetone phosphate; Cytidine monophosphate; NADPH; NADP; hexadec-2-enoyl-CoA; palmitoyl-CoA; hydron; water; phosphate; PA(16:0/16:1(9Z)); CL(14:1(11Z)/14:1(11Z)/18:1(9Z)/26:0); 1-MLCL(0:0/16:0/16:0/16:0); 2-MLCL(16:0/16:0/16:0/0:0); CDP-DG(14:1(11Z)/14:1(11Z)); CDP-DG(18:1(9Z)/26:0); PA(14:1(11Z)/14:1(11Z)); PGP(16:0/16:0); PG(16:0/16:0); Glycerone phosphate

Pathway: Cardiolipin Biosynthesis CL(14:1(11Z)/14:1(11Z)/18:1(9Z)/26:0) (PW009479)